# Cardiolipin Biosynthesis CL(18:1(9Z)/20:4(5Z,8Z,11Z,14Z)/16:0/16:0) (SMP0215550, PW217243)

Organism: Homo sapiens
Category: Metabolite Pathway / Metabolic

## Summary
Cardiolipin (CL) is an important component of the inner mitochondrial membrane where it constitutes about 20% of the total lipid composition. It is essential for the optimal function of numerous enzymes that are involved in mitochondrial energy metabolism (Wikipedia). Cardiolipin biosynthesis occurs mainly in the mitochondria, but there also exists an alternative synthesis route for CDP-diacylglycerol that takes place in the endoplasmic reticulum. This second route may supplement this pathway. All membrane-localized enzymes are coloured dark green in the image. First, dihydroxyacetone phosphate (or glycerone phosphate) from glycolysis is used by the cytosolic enzyme glycerol-3-phosphate dehydrogenase [NAD(+)] to synthesize sn-glycerol 3-phosphate. Second, the mitochondrial outer membrane enzyme glycerol-3-phosphate acyltransferase esterifies an acyl-group to the sn-1 position of sn-glycerol 3-phosphate to form 1-acyl-sn-glycerol 3-phosphate (lysophosphatidic acid or LPA). Third, the enzyme 1-acyl-sn-glycerol-3-phosphate acyltransferase converts LPA into phosphatidic acid (PA or 1,2-diacyl-sn-glycerol 3-phosphate) by esterifying an acyl-group to the sn-2 position of the glycerol backbone. PA is then transferred to the inner mitochondrial membrane to continue cardiolipin synthesis. Fourth, magnesium-dependent phosphatidate cytidylyltransferase catalyzes the conversion of PA into CDP-diacylglycerol. Fifth, CDP-diacylglycerol--glycerol-3-phosphate 3-phosphatidyltransferase synthesizes phosphatidylglycerophosphate (PGP). Sixth, phosphatidylglycerophosphatase and protein-tyrosine phosphatase dephosphorylates PGP to form phosphatidylglycerol (PG). Last, cardiolipin synthase catalyzes the synthesis of cardiolipin by transferring a phosphatidyl group from a second CDP-diacylglycerol to PG. It requires a divalent metal cation cofactor.

## Reactions among these elements
1. Dihydroxyacetone phosphate + NADH => Glycerol 3-phosphate + NAD; catalyst: Glycerol-3-phosphate dehydrogenase [NAD(+)], cytoplasmic (GPD1)
2. Oleoyl-CoA + Glycerol 3-phosphate => Coenzyme A + LysoPA(18:1(9Z)/0:0); catalyst: Glycerol-3-phosphate acyltransferase (GPAM), glycerol-3-phosphate acyltransferase
3. LysoPA(18:1(9Z)/0:0) + Arachidonyl-CoA => PA(18:1(9Z)/20:4(5Z,8Z,11Z,14Z)) + Coenzyme A; catalyst: 1-Acyl-sn-glycerol-3-phosphate acyltransferase epsilon (AGPAT5)
4. Cytidine triphosphate + PA(18:1(9Z)/20:4(5Z,8Z,11Z,14Z)) => Pyrophosphate + CDP-DG(18:1(9Z)/20:4(5Z,8Z,11Z,14Z)); catalyst: Phosphatidate cytidylyltransferase 2 (CDS2)
5. CDP-DG(18:1(9Z)/20:4(5Z,8Z,11Z,14Z)) + Glycerol 3-phosphate => PGP(18:1(9Z)/20:4(5Z,8Z,11Z,14Z)) + Cytidine monophosphate; catalyst: CDP-diacylglycerol--glycerol-3-phosphate 3-phosphatidyltransferase, mitochondrial (PGS1)

## Proteins
Glycerol-3-phosphate dehydrogenase [NAD(+)], cytoplasmic (GPD1, P21695); 1-Acyl-sn-glycerol-3-phosphate acyltransferase epsilon (AGPAT5, Q9NUQ2); Phosphatidate cytidylyltransferase 2 (CDS2, O95674); CDP-diacylglycerol--glycerol-3-phosphate 3-phosphatidyltransferase, mitochondrial (PGS1, Q32NB8); Phosphatidylglycerophosphatase and protein-tyrosine phosphatase 1 (PTPMT1, Q8WUK0); Cardiolipin synthase (CRLS1, Q9UJA2); Glycerol-3-phosphate acyltransferase

## Genes in the diagram
GPAM

## Metabolites
Arachidonyl-CoA; CDP-DG(16:0/16:0); CDP-DG(18:1(9Z)/20:4(5Z,8Z,11Z,14Z)); Coenzyme A; Cytidine monophosphate; Cytidine triphosphate; Dihydroxyacetone phosphate; Glycerol 3-phosphate; Hydrogen Ion; LysoPA(18:1(9Z)/0:0); NAD; NADH; Oleoyl-CoA; PA(18:1(9Z)/20:4(5Z,8Z,11Z,14Z)); PG(16:0/16:0); PGP(18:1(9Z)/20:4(5Z,8Z,11Z,14Z)); Phosphate; Pyrophosphate; Water

## References
PMID 16678169, PMID 21173190, PMID 22409430, PMID 18238778, PMID 24549054, PMID 7772607, PMID 14702039, PMID 17974005